Pathway: Galactose metabolism - Lacinutrix sp. WUR7
KEGG pathway lacw00052
Organism: Lacinutrix sp. WUR7 (Prokaryotes > Bacteria > Bacteroidota > Lacinutrix)
The steps and any description are KEGG's general ones. This genome's genes are matched to them by orthology.
Only part of this genome's gene assignments is listed here.
Class: Metabolism > Carbohydrate metabolism

Galactose degradation, Leloir pathway, galactose => alpha-D-glucose-1P (module M00632, complete in this genome)
1) D-Galactose => alpha-D-Galactose. Reaction R10619.
2) alpha-D-Galactose => alpha-D-Galactose 1-phosphate. ATP + alpha-D-Galactose <=> ADP + alpha-D-Galactose 1-phosphate (R01092, EC 2.7.1.6). Catalysed by galactokinase: galK (FG167_09780).
3) alpha-D-Galactose 1-phosphate + UDP-glucose <=> UDP-alpha-D-galactose + D-Glucose 1-phosphate. Reaction R00955.
4) UDP-alpha-D-galactose <=> UDP-glucose. UDP-glucose <=> UDP-alpha-D-galactose (R00291, EC 5.1.3.2). Catalysed by UDP-glucose 4-epimerase: galE (FG167_07830), galE (FG167_09800).

Further reactions
- D-Tagatose 6-phosphate <=> D-Tagatose 1,6-bisphosphate. D-Tagatose 6-phosphate + ATP <=> D-Tagatose 1,6-bisphosphate + ADP (R03236, EC 2.7.1.11). Catalysed by 6-phosphofructokinase 1: pfkA (FG167_12925).
- D-Tagatose 6-phosphate <=> D-Tagatose 1,6-bisphosphate. CTP + D-Tagatose 6-phosphate <=> CDP + D-Tagatose 1,6-bisphosphate (R03237, EC 2.7.1.11). Catalysed by 6-phosphofructokinase 1: pfkA.
- D-Tagatose 6-phosphate <=> D-Tagatose 1,6-bisphosphate. UTP + D-Tagatose 6-phosphate <=> UDP + D-Tagatose 1,6-bisphosphate (R03238, EC 2.7.1.11). Catalysed by 6-phosphofructokinase 1: pfkA.
- D-Tagatose 6-phosphate <=> D-Tagatose 1,6-bisphosphate. ITP + D-Tagatose 6-phosphate <=> IDP + D-Tagatose 1,6-bisphosphate (R03239, EC 2.7.1.11). Catalysed by 6-phosphofructokinase 1: pfkA.

Modules complete in this genome
- Galactose degradation, Leloir pathway, galactose => alpha-D-glucose-1P (M00632)
- UDP-Gal biosynthesis, Gal => UDP-Gal (M00554)
